Cardiolipin Biosynthesis CL(14:0/22:5(4Z,7Z,10Z,13Z,16Z)/14:0/22:5(4Z,7Z,10Z,13Z,16Z)) (SMP0221059)

Organism: Homo sapiens
Category: Metabolite Pathway / Metabolic

Description
Cardiolipin (CL) is an important component of the inner mitochondrial membrane where it constitutes about 20% of the total lipid composition. It is essential for the optimal function of numerous enzymes that are involved in mitochondrial energy metabolism (Wikipedia). Cardiolipin biosynthesis occurs mainly in the mitochondria, but there also exists an alternative synthesis route for CDP-diacylglycerol that takes place in the endoplasmic reticulum. This second route may supplement this pathway. All membrane-localized enzymes are coloured dark green in the image. First, dihydroxyacetone phosphate (or glycerone phosphate) from glycolysis is used by the cytosolic enzyme glycerol-3-phosphate dehydrogenase [NAD(+)] to synthesize sn-glycerol 3-phosphate. Second, the mitochondrial outer membrane enzyme glycerol-3-phosphate acyltransferase esterifies an acyl-group to the sn-1 position of sn-glycerol 3-phosphate to form 1-acyl-sn-glycerol 3-phosphate (lysophosphatidic acid or LPA). Third, the enzyme 1-acyl-sn-glycerol-3-phosphate acyltransferase converts LPA into phosphatidic acid (PA or 1,2-diacyl-sn-glycerol 3-phosphate) by esterifying an acyl-group to the sn-2 position of the glycerol backbone. PA is then transferred to the inner mitochondrial membrane to continue cardiolipin synthesis. Fourth, magnesium-dependent phosphatidate cytidylyltransferase catalyzes the conversion of PA into CDP-diacylglycerol. Fifth, CDP-diacylglycerol--glycerol-3-phosphate 3-phosphatidyltransferase synthesizes phosphatidylglycerophosphate (PGP). Sixth, phosphatidylglycerophosphatase and protein-tyrosine phosphatase dephosphorylates PGP to form phosphatidylglycerol (PG). Last, cardiolipin synthase catalyzes the synthesis of cardiolipin by transferring a phosphatidyl group from a second CDP-diacylglycerol to PG. It requires a divalent metal cation cofactor.

Proteins
Glycerol-3-phosphate dehydrogenase [NAD(+)], cytoplasmic (GPD1, P21695); 1-Acyl-sn-glycerol-3-phosphate acyltransferase epsilon (AGPAT5, Q9NUQ2); Phosphatidate cytidylyltransferase 2 (CDS2, O95674); CDP-diacylglycerol--glycerol-3-phosphate 3-phosphatidyltransferase, mitochondrial (PGS1, Q32NB8); Phosphatidylglycerophosphatase and protein-tyrosine phosphatase 1 (PTPMT1, Q8WUK0); Cardiolipin synthase (CRLS1, Q9UJA2); Glycerol-3-phosphate acyltransferase

Genes in the diagram
GPAM

Metabolites
CDP-DG(14:0/18:1(9Z)); Coenzyme A; Cytidine monophosphate; Cytidine triphosphate; Dihydroxyacetone phosphate; Glycerol 3-phosphate; Hydrogen Ion; LysoPA(14:0/0:0); NAD; NADH; Oleoyl-CoA; PA(14:0/18:1(9Z)); PG(16:0/16:0); PGP(14:0/18:1(9Z)); Phosphate; Pyrophosphate; Tetradecanoyl-CoA ; Water

Reactions among these elements
1. Dihydroxyacetone phosphate + NADH => Glycerol 3-phosphate + NAD; catalysed by Glycerol-3-phosphate dehydrogenase [NAD(+)], cytoplasmic (GPD1)
2. CDP-DG(14:0/18:1(9Z)) + Glycerol 3-phosphate => PGP(14:0/18:1(9Z)) + Cytidine monophosphate; catalysed by CDP-diacylglycerol--glycerol-3-phosphate 3-phosphatidyltransferase, mitochondrial
3. Tetradecanoyl-CoA  + Glycerol 3-phosphate => Coenzyme A + LysoPA(14:0/0:0); catalysed by Glycerol-3-phosphate acyltransferase (GPAM), glycerol-3-phosphate acyltransferase
4. LysoPA(14:0/0:0) + Oleoyl-CoA => Coenzyme A + PA(14:0/18:1(9Z)); catalysed by 1-Acyl-sn-glycerol-3-phosphate acyltransferase epsilon

References
PMID 16678169, PMID 21173190, PMID 22409430, PMID 18238778, PMID 16460752, PMID 24549054, PMID 7772607, PMID 14702039, PMID 17974005